2-Oxocarboxylic acid metabolism - Helicoverpa zea (corn earworm)
KEGG pathway hze01210
Organism: Helicoverpa zea (corn earworm) (Eukaryotes > Animals > Insects > Lepidoptera)
Derived from the reference map by orthology, which does not show that the pathway is active here.
Class: Pathway map

2-Oxocarboxylic acids, also called 2-oxo acids and alpha-keto acids, are the most elementary set of metabolites that includes pyruvate (2-oxopropanoate), 2-oxobutanoate, oxaloacetate (2-oxosuccinate) and 2-oxoglutarate. This diagram illustrates the architecture of chain extension and modification reaction modules for 2-oxocarboxylic acids. The chain extension module RM001 is a tricarboxylic pathway where acetyl-CoA derived carbon is used to extend the chain length by one. The chain modification modules RM002 (including RM032) and RM033, together with a reductive amination step (RC00006 or RC00036), generate basic and branched-chain amino acids, respectively. The modification module RM030 is used in the biosynthesis of glucosinolates, a class of plant secondary metabolites, for conversion to oxime followed by addition of thio-glucose moiety. Furthermore, the chain extension from 2-oxoadipate to 2-oxosuberate is followed by coenzyme B biosynthesis in methonogenic archaea.

## Citrate cycle, first carbon oxidation, oxaloacetate => 2-oxoglutarate (module M00010, complete in this genome)
1) Oxaloacetate + Acetyl-CoA => Citrate. Citrate + CoA <=> Acetyl-CoA + H2O + Oxaloacetate (R00351, EC 2.3.3.1). Catalysed by citrate synthase: kdn (124644893).
2) Citrate => Isocitrate. Citrate <=> cis-Aconitate + H2O (R01325, EC 4.2.1.3). Catalysed by aconitate hydratase: mAcon1 (124633019), 124644467. Then: Isocitrate <=> cis-Aconitate + H2O (R01900, EC 4.2.1.3). Catalysed by aconitate hydratase: mAcon1, 124644467. Alternatively: Citrate <=> Isocitrate (R01324, EC 4.2.1.3). Catalysed by aconitate hydratase: mAcon1, 124644467.
3) Isocitrate => 2-Oxoglutarate. Isocitrate + NADP+ <=> Oxalosuccinate + NADPH + H+ (R01899, EC 1.1.1.42). Catalysed by isocitrate dehydrogenase: Idh (124631169), 124636746. Then: Oxalosuccinate <=> 2-Oxoglutarate + CO2 (R00268, EC 1.1.1.42). Catalysed by isocitrate dehydrogenase: Idh, 124636746. Alternatively: Isocitrate + NADP+ <=> 2-Oxoglutarate + CO2 + NADPH + H+ (R00267, EC 1.1.1.42). Catalysed by isocitrate dehydrogenase: Idh, 124636746. Alternatively: Isocitrate + NAD+ <=> 2-Oxoglutarate + CO2 + NADH + H+ (R00709, EC 1.1.1.41). Catalysed by isocitrate dehydrogenase (NAD+): Idh3a (124636829), Idh3b (124641931), Idh3g (124643701).

## Further reactions
3-Methyl-2-oxobutanoic acid <=> L-Valine. L-Valine + 2-Oxoglutarate <=> 3-Methyl-2-oxobutanoic acid + L-Glutamate (R01214, EC 2.6.1.42). Catalysed by branched-chain amino acid aminotransferase: Bcat (124632364).
(S)-3-Methyl-2-oxopentanoic acid <=> L-Isoleucine. L-Isoleucine + 2-Oxoglutarate <=> (S)-3-Methyl-2-oxopentanoic acid + L-Glutamate (R02199, EC 2.6.1.42). Catalysed by branched-chain amino acid aminotransferase: Bcat.
N-Acetylornithine => L-Ornithine. N-Acetylornithine + H2O <=> Acetate + L-Ornithine (R00669, EC 3.5.1.14). Catalysed by aminoacylase: 124629670, 124629751, 124630081, 124630713, 124634023.
2-Oxoglutarate <=> L-Glutamate. L-Alanine + 2-Oxoglutarate <=> Pyruvate + L-Glutamate (R00258, EC 2.6.1.2). Catalysed by alanine transaminase: 124634870, 124635402, 124635403, 124642703.
Links 2-Oxoglutarate + L-Phenylalanine and L-Glutamate + Phenylpyruvate. L-Phenylalanine + 2-Oxoglutarate <=> Phenylpyruvate + L-Glutamate (R00694, EC 2.6.1.1). Catalysed by aspartate aminotransferase, cytoplasmic: Got1 (124636915); aspartate aminotransferase, mitochondrial: Got2 (124645442).
Links 2-Oxoglutarate + L-Tyrosine and L-Glutamate + 3-(4-Hydroxyphenyl)pyruvate. L-Tyrosine + 2-Oxoglutarate <=> 3-(4-Hydroxyphenyl)pyruvate + L-Glutamate (R00734, EC 2.6.1.1). Catalysed by aspartate aminotransferase, cytoplasmic: Got1; aspartate aminotransferase, mitochondrial: Got2.
2-Oxoglutarate => Succinyl-CoA. 2-Oxoglutarate + CoA + NAD+ <=> Succinyl-CoA + CO2 + NADH + H+ (R08549, EC 1.2.1.105). Catalysed by 2-oxoglutarate dehydrogenase E1 component: Nc73EF (124630848), 124631496; dihydrolipoyl dehydrogenase: DLDH (124630215); 2-oxoglutarate dehydrogenase E2 component (dihydrolipoamide succinyltransferase): 124640325, 124644083.
2-Oxoadipate => Glutaryl-CoA. 2-Oxoadipate + CoA + NAD+ <=> Glutaryl-CoA + CO2 + NADH + H+ (R01933, EC 1.2.1.-). Catalysed by dihydrolipoyl dehydrogenase: DLDH; 2-oxoglutarate dehydrogenase E2 component (dihydrolipoamide succinyltransferase): 124640325, 124644083; 2-oxoadipate dehydrogenase E1 component: 124634557.
2-Oxoadipate <=> L-2-Aminoadipate. L-2-Aminoadipate + 2-Oxoglutarate <=> 2-Oxoadipate + L-Glutamate (R01939, EC 2.6.1.39). Catalysed by kynurenine/2-aminoadipate aminotransferase: 124642315.
Pyruvate => Acetyl-CoA. Pyruvate + CoA + NAD+ <=> Acetyl-CoA + CO2 + NADH + H+ (R00209, EC 1.2.1.104). Catalysed by pyruvate dehydrogenase E1 component subunit alpha: L(b002) (124635719); pyruvate dehydrogenase E1 component subunit beta: Pdhb (124634464); dihydrolipoyl dehydrogenase: DLDH; pyruvate dehydrogenase E2 component (dihydrolipoyllysine-residue acetyltransferase): muc (124638791).
3-Methyl-2-oxobutanoic acid => 2-Methylpropanoyl-CoA. 3-Methyl-2-oxobutanoic acid + CoA + NAD+ <=> 2-Methylpropanoyl-CoA + CO2 + NADH + H+ (R01210, EC 1.2.1.25). Catalysed by 2-oxoisovalerate dehydrogenase E1 component subunit alpha: BckdhA (124634037); 2-oxoisovalerate dehydrogenase E1 component subunit beta: BckdhB (124632003); dihydrolipoyl dehydrogenase: DLDH; 2-oxoisovalerate dehydrogenase E2 component (dihydrolipoyl transacylase): Dbct (124630300).
2-Oxobutanoate <=> (S)-2-Aminobutanoate. (S)-2-Aminobutanoate + 2-Oxoglutarate <=> 2-Oxobutanoate + L-Glutamate (R10991, EC 2.6.1.42). Catalysed by branched-chain amino acid aminotransferase: Bcat.
2-Oxobutanoate <=> (S)-2-Aminobutanoate. L-Alanine + 2-Oxobutanoate <=> Pyruvate + (S)-2-Aminobutanoate (R10992, EC 2.6.1.44). Catalysed by alanine-glyoxylate transaminase / (R)-3-amino-2-methylpropionate-pyruvate transaminase: 124635202.
(S)-3-Methyl-2-oxopentanoic acid => (S)-2-Methylbutanoyl-CoA. (S)-3-Methyl-2-oxopentanoic acid + CoA + NAD+ <=> (S)-2-Methylbutanoyl-CoA + CO2 + NADH + H+ (R03171, EC 1.2.1.25). Catalysed by 2-oxoisovalerate dehydrogenase E1 component subunit alpha: BckdhA; 2-oxoisovalerate dehydrogenase E1 component subunit beta: BckdhB; dihydrolipoyl dehydrogenase: DLDH; 2-oxoisovalerate dehydrogenase E2 component (dihydrolipoyl transacylase): Dbct.
Oxaloacetate <=> L-Aspartate. L-Aspartate + 2-Oxoglutarate <=> Oxaloacetate + L-Glutamate (R00355, EC 2.6.1.1). Catalysed by aspartate aminotransferase, cytoplasmic: Got1; aspartate aminotransferase, mitochondrial: Got2.
4-Methyl-2-oxopentanoate <=> L-Leucine. L-Leucine + 2-Oxoglutarate <=> 4-Methyl-2-oxopentanoate + L-Glutamate (R01090, EC 2.6.1.42). Catalysed by branched-chain amino acid aminotransferase: Bcat.
4-Methyl-2-oxopentanoate => 3-Methylbutanoyl-CoA. 4-Methyl-2-oxopentanoate + CoA + NAD+ <=> 3-Methylbutanoyl-CoA + CO2 + NADH + H+ (R01651, EC 1.2.1.25). Catalysed by 2-oxoisovalerate dehydrogenase E1 component subunit alpha: BckdhA; 2-oxoisovalerate dehydrogenase E1 component subunit beta: BckdhB; dihydrolipoyl dehydrogenase: DLDH; 2-oxoisovalerate dehydrogenase E2 component (dihydrolipoyl transacylase): Dbct.
L-Alanine <=> Pyruvate. L-Alanine + Glyoxylate <=> Pyruvate + Glycine (R00369, EC 2.6.1.44). Catalysed by alanine-glyoxylate transaminase / (R)-3-amino-2-methylpropionate-pyruvate transaminase: 124635202; alanine-glyoxylate transaminase / serine-glyoxylate transaminase / serine-pyruvate transaminase: 124637851, 124637852.
Links 2-Oxo-5-methylthiopentanoic acid and Homomethionine. 2-Oxo-5-methylthiopentanoic acid + L-Amino acid <=> Homomethionine + 2-Oxo acid (R08622, EC 2.6.1.-). Catalysed by branched-chain amino acid aminotransferase: Bcat.
Links 2-Oxo-6-methylthiohexanoic acid and Dihomomethionine. 2-Oxo-6-methylthiohexanoic acid + L-Amino acid <=> Dihomomethionine + 2-Oxo acid (R08626, EC 2.6.1.-). Catalysed by branched-chain amino acid aminotransferase: Bcat.

## Modules complete in this genome
Lysine degradation, lysine => saccharopine => acetoacetyl-CoA (M00032)
Citrate cycle, first carbon oxidation, oxaloacetate => 2-oxoglutarate (M00010)
Citrate cycle, second carbon oxidation, 2-oxoglutarate => oxaloacetate (M00011)
Pyruvate oxidation, pyruvate => acetyl-CoA (M00307)

## Related pathways
Citrate cycle (TCA cycle); Arginine biosynthesis; Alanine, aspartate and glutamate metabolism; Glycine, serine and threonine metabolism; Cysteine and methionine metabolism; Valine, leucine and isoleucine biosynthesis; Lysine degradation; Pyruvate metabolism; Propanoate metabolism
